One subsystem of Mus musculus (SchroederLabWSU/ecMMU1868-TPS), a genome-scale metabolic model of Mus musculus: 6163 reactions and 291 genes (part 34 of 36).

5644. Transport of Phosphatidylserine (reversible)
   Phosphatidylserine [cytoplasm] -> Phosphatidylserine [extracellular]

5645. Transport of Phosphatidylserine
   Phosphatidylserine [extracellular] -> Phosphatidylserine [cytoplasm]

5646. Pyridoxamine transport via diffusion
   Pyridoxamine [extracellular] -> Pyridoxamine [cytoplasm]

5647. Pyridoxamine transport via diffusion (reversible)
   Pyridoxamine [cytoplasm] -> Pyridoxamine [extracellular]

5648. Pyridoxine transport via diffusion
   Pyridoxine [extracellular] -> Pyridoxine [cytoplasm]

5649. Pyridoxine transport via diffusion (reversible)
   Pyridoxine [cytoplasm] -> Pyridoxine [extracellular]

5650. Pyridoxal transport via diffusion
   Pyridoxal [extracellular] -> Pyridoxal [cytoplasm]

5651. Pyridoxal transport via diffusion (reversible)
   Pyridoxal [cytoplasm] -> Pyridoxal [extracellular]

5652. Transport of 1-Tridecanoylglycerophosphoethanolamine (C13:0 Pe)
   ATP [cytoplasm] + H2O [cytoplasm] + 1-Tridecanoylglycerophosphoethanolamine (C13:0 Pe) [cytoplasm] + 133.885 prot_D6RII8 [cytoplasm] -> ADP [cytoplasm] + H+ [cytoplasm] + 1-Tridecanoylglycerophosphoethanolamine (C13:0 Pe) [extracellular] + Orthophosphate [cytoplasm]
   Genes: Atp11a

5653. Transport of 1-Tridecanoylglycerophosphoethanolamine (C13:0 Pe), Vescicular
   1-Tridecanoylglycerophosphoethanolamine (C13:0 Pe) [extracellular] -> 1-Tridecanoylglycerophosphoethanolamine (C13:0 Pe) [cytoplasm]

5654. Transport of 1-Tridecanoylglycerophosphoethanolamine (C13:0 Pe)
   ATP [cytoplasm] + H2O [cytoplasm] + 1-Tridecanoylglycerophosphoethanolamine (C13:0 Pe) [cytoplasm] + 514.533 prot_E9QKK8 [cytoplasm] -> ADP [cytoplasm] + H+ [cytoplasm] + 1-Tridecanoylglycerophosphoethanolamine (C13:0 Pe) [extracellular] + Orthophosphate [cytoplasm]
   Genes: Atp11c

5655. Vitamin Transport by ABCa4
   ATP [cytoplasm] + H2O [cytoplasm] + 1.96847 prot_Q3TLK5 [cytoplasm] + Retinal [extracellular] -> ADP [cytoplasm] + H+ [cytoplasm] + Orthophosphate [cytoplasm] + Retinal [cytoplasm]
   Genes: Abca4

5656. Transport of Retinal
   Retinal [cytoplasm] -> Retinal [extracellular]

5657. Transport of Retinal (reversible)
   Retinal [extracellular] -> Retinal [cytoplasm]

5658. D-ribose transport via diffusion
   D-Ribose [extracellular] -> D-Ribose [cytoplasm]

5659. D-ribose transport via diffusion (reversible)
   D-Ribose [cytoplasm] -> D-Ribose [extracellular]

5660. Ribose transport in via proton symporter
   H+ [extracellular] + D-Ribose [extracellular] -> H+ [cytoplasm] + D-Ribose [cytoplasm]

5661. Uptake of Rtotal2 by enterocytes
   R Total 2 Position [extracellular] + ATP [cytoplasm] + CoA [cytoplasm] + 0.43945 prot_Q91VE0 [cytoplasm] -> R Total 2 Coenzyme A [cytoplasm] + AMP [cytoplasm] + Diphosphate [cytoplasm]
   Genes: Slc27a4

5662. RTOTAL2 transport
   R Total 2 Position [extracellular] -> R Total 2 Position [cytoplasm]

5663. RTOTAL2 transport (reversible)
   R Total 2 Position [cytoplasm] -> R Total 2 Position [extracellular]

5664. De-Fuc Form of Pa6 (W/O Peptide Linkage) Transport, Lysosome to Extracellular
   De-Fuc Form Of Pa6 (Wo Peptide Linkage) [extracellular] -> De-Fuc Form Of Pa6 (Wo Peptide Linkage) [cytoplasm]

5665. De-Fuc Form of Pa6 (W/O Peptide Linkage) Transport, Lysosome to Extracellular (reversible)
   De-Fuc Form Of Pa6 (Wo Peptide Linkage) [cytoplasm] -> De-Fuc Form Of Pa6 (Wo Peptide Linkage) [extracellular]

5666. Transport of L-Saccharopinate, Extracellular
   L-Saccharopinate [cytoplasm] -> L-Saccharopinate [extracellular]

5667. Transport of L-Saccharopinate, Extracellular (reversible)
   L-Saccharopinate [extracellular] -> L-Saccharopinate [cytoplasm]

5668. Transport of Sebacic Acid by Diffusion
   Sebacicacid [cytoplasm] -> Sebacicacid [extracellular]

5669. Transport of Sebacic Acid by Diffusion (reversible)
   Sebacicacid [extracellular] -> Sebacicacid [cytoplasm]

5670. Assumed Passive Diffusion into Extracellular Space
   Selenomethionine [extracellular] -> Selenomethionine [cytoplasm]

5671. Assumed Passive Diffusion into Extracellular Space (reversible)
   Selenomethionine [cytoplasm] -> Selenomethionine [extracellular]

5672. Transport in via Sodium Symport into Extracellular Space
   Sodium [extracellular] + 10.041 prot_Q8K2P7 [cytoplasm] + Selenomethionine [extracellular] -> Sodium [cytoplasm] + Selenomethionine [cytoplasm]
   Genes: Slc38a1

5673. Transport in via Sodium Symport into Extracellular Space
   Sodium [extracellular] + 8.49441 prot_Q9JMA9 [cytoplasm] + Selenomethionine [extracellular] -> Sodium [cytoplasm] + Selenomethionine [cytoplasm]
   Genes: Slc6a14

5674. Transport in via Sodium Symport into Extracellular Space
   Sodium [extracellular] + 10.3598 prot_Q8CFE6 [cytoplasm] + Selenomethionine [extracellular] -> Sodium [cytoplasm] + Selenomethionine [cytoplasm]
   Genes: Slc38a2

5675. Transport in via Sodium Symport into Extracellular Space
   Sodium [extracellular] + 18.6204 prot_Q3USA0 [cytoplasm] + Selenomethionine [extracellular] -> Sodium [cytoplasm] + Selenomethionine [cytoplasm]
   Genes: Slc22a5

5676. Transport in via Sodium Symport into Extracellular Space
   Sodium [extracellular] + 13.2906 prot_Q3TRY2 [cytoplasm] + 5.49203 prot_Q9ESG4 [cytoplasm] + Selenomethionine [extracellular] -> Sodium [cytoplasm] + Selenomethionine [cytoplasm]
   Genes: Slc6a19 and Cltrn

5677. Transport in via Sodium Symport into Extracellular Space
   Sodium [extracellular] + 20.5505 prot_C7ECU2 [cytoplasm] + 13.7988 prot_Q3TRY2 [cytoplasm] + Selenomethionine [extracellular] -> Sodium [cytoplasm] + Selenomethionine [cytoplasm]
   Genes: Slc6a19 and Ace2

5678. Transport of SerArgAla, Extracellular
   H+ [extracellular] + 3.59715 prot_Q14BA3 [cytoplasm] + Seryl-Arginyl-Alanine [extracellular] -> H+ [cytoplasm] + Seryl-Arginyl-Alanine [cytoplasm]
   Genes: Slc15a1

5679. Transport of SerArgAla, Extracellular (reversible)
   H+ [cytoplasm] + 3.59715 prot_Q14BA3 [cytoplasm] + Seryl-Arginyl-Alanine [cytoplasm] -> H+ [extracellular] + Seryl-Arginyl-Alanine [extracellular]
   Genes: Slc15a1

5680. Transport of SerArgAla, Extracellular
   H+ [extracellular] + 0.774745 prot_Q8VEK9 [cytoplasm] + Seryl-Arginyl-Alanine [extracellular] -> H+ [cytoplasm] + Seryl-Arginyl-Alanine [cytoplasm]
   Genes: Slc15a2

5681. Transport of SerArgAla, Extracellular (reversible)
   H+ [cytoplasm] + 0.774745 prot_Q8VEK9 [cytoplasm] + Seryl-Arginyl-Alanine [cytoplasm] -> H+ [extracellular] + Seryl-Arginyl-Alanine [extracellular]
   Genes: Slc15a2

5682. Transport of SerArgTrp, Extracellular
   H+ [extracellular] + 6.37488 prot_Q14BA3 [cytoplasm] + Seryl-Arginyl-Tryptophan [extracellular] -> H+ [cytoplasm] + Seryl-Arginyl-Tryptophan [cytoplasm]
   Genes: Slc15a1

5683. Transport of SerArgTrp, Extracellular (reversible)
   H+ [cytoplasm] + 6.37488 prot_Q14BA3 [cytoplasm] + Seryl-Arginyl-Tryptophan [cytoplasm] -> H+ [extracellular] + Seryl-Arginyl-Tryptophan [extracellular]
   Genes: Slc15a1

5684. Transport of SerArgTrp, Extracellular
   H+ [extracellular] + 1.04088 prot_Q8VEK9 [cytoplasm] + Seryl-Arginyl-Tryptophan [extracellular] -> H+ [cytoplasm] + Seryl-Arginyl-Tryptophan [cytoplasm]
   Genes: Slc15a2

5685. Transport of SerArgTrp, Extracellular (reversible)
   H+ [cytoplasm] + 1.04088 prot_Q8VEK9 [cytoplasm] + Seryl-Arginyl-Tryptophan [cytoplasm] -> H+ [extracellular] + Seryl-Arginyl-Tryptophan [extracellular]
   Genes: Slc15a2

5686. Transport of SerCysArg, Extracellular
   H+ [extracellular] + 3.07048 prot_Q14BA3 [cytoplasm] + Seryl-Cysteinyl-Arginine [extracellular] -> H+ [cytoplasm] + Seryl-Cysteinyl-Arginine [cytoplasm]
   Genes: Slc15a1

5687. Transport of SerCysArg, Extracellular (reversible)
   H+ [cytoplasm] + 3.07048 prot_Q14BA3 [cytoplasm] + Seryl-Cysteinyl-Arginine [cytoplasm] -> H+ [extracellular] + Seryl-Cysteinyl-Arginine [extracellular]
   Genes: Slc15a1

5688. Transport of SerCysArg, Extracellular
   H+ [extracellular] + 0.38519 prot_Q8VEK9 [cytoplasm] + Seryl-Cysteinyl-Arginine [extracellular] -> H+ [cytoplasm] + Seryl-Cysteinyl-Arginine [cytoplasm]
   Genes: Slc15a2

5689. Transport of SerCysArg, Extracellular (reversible)
   H+ [cytoplasm] + 0.38519 prot_Q8VEK9 [cytoplasm] + Seryl-Cysteinyl-Arginine [cytoplasm] -> H+ [extracellular] + Seryl-Cysteinyl-Arginine [extracellular]
   Genes: Slc15a2

5690. Transport of SerGlyGlu, Extracellular
   H+ [extracellular] + 2.35179 prot_Q14BA3 [cytoplasm] + Seryl-Glycyl-Glutamate [extracellular] -> H+ [cytoplasm] + Seryl-Glycyl-Glutamate [cytoplasm]
   Genes: Slc15a1

5691. Transport of SerGlyGlu, Extracellular (reversible)
   H+ [cytoplasm] + 2.35179 prot_Q14BA3 [cytoplasm] + Seryl-Glycyl-Glutamate [cytoplasm] -> H+ [extracellular] + Seryl-Glycyl-Glutamate [extracellular]
   Genes: Slc15a1

5692. Transport of SerGlyGlu, Extracellular
   H+ [extracellular] + 0.812818 prot_Q8VEK9 [cytoplasm] + Seryl-Glycyl-Glutamate [extracellular] -> H+ [cytoplasm] + Seryl-Glycyl-Glutamate [cytoplasm]
   Genes: Slc15a2

5693. Transport of SerGlyGlu, Extracellular (reversible)
   H+ [cytoplasm] + 0.812818 prot_Q8VEK9 [cytoplasm] + Seryl-Glycyl-Glutamate [cytoplasm] -> H+ [extracellular] + Seryl-Glycyl-Glutamate [extracellular]
   Genes: Slc15a2

5694. Transport of SerLysHis, Extracellular
   H+ [extracellular] + 8.75456 prot_Q14BA3 [cytoplasm] + Seryl-Lysyl-Histidine [extracellular] -> H+ [cytoplasm] + Seryl-Lysyl-Histidine [cytoplasm]
   Genes: Slc15a1

5695. Transport of SerLysHis, Extracellular (reversible)
   H+ [cytoplasm] + 8.75456 prot_Q14BA3 [cytoplasm] + Seryl-Lysyl-Histidine [cytoplasm] -> H+ [extracellular] + Seryl-Lysyl-Histidine [extracellular]
   Genes: Slc15a1

5696. Transport of SerLysHis, Extracellular
   H+ [extracellular] + 1.38562 prot_Q8VEK9 [cytoplasm] + Seryl-Lysyl-Histidine [extracellular] -> H+ [cytoplasm] + Seryl-Lysyl-Histidine [cytoplasm]
   Genes: Slc15a2

5697. Transport of SerLysHis, Extracellular (reversible)
   H+ [cytoplasm] + 1.38562 prot_Q8VEK9 [cytoplasm] + Seryl-Lysyl-Histidine [cytoplasm] -> H+ [extracellular] + Seryl-Lysyl-Histidine [extracellular]
   Genes: Slc15a2

5698. Transport of SerPheLys, Extracellular
   H+ [extracellular] + 2.6473 prot_Q14BA3 [cytoplasm] + Seryl-Phenylalanyl-Lysine [extracellular] -> H+ [cytoplasm] + Seryl-Phenylalanyl-Lysine [cytoplasm]
   Genes: Slc15a1

5699. Transport of SerPheLys, Extracellular (reversible)
   H+ [cytoplasm] + 2.6473 prot_Q14BA3 [cytoplasm] + Seryl-Phenylalanyl-Lysine [cytoplasm] -> H+ [extracellular] + Seryl-Phenylalanyl-Lysine [extracellular]
   Genes: Slc15a1

5700. Transport of SerPheLys, Extracellular
   H+ [extracellular] + 0.333858 prot_Q8VEK9 [cytoplasm] + Seryl-Phenylalanyl-Lysine [extracellular] -> H+ [cytoplasm] + Seryl-Phenylalanyl-Lysine [cytoplasm]
   Genes: Slc15a2

5701. Transport of SerPheLys, Extracellular (reversible)
   H+ [cytoplasm] + 0.333858 prot_Q8VEK9 [cytoplasm] + Seryl-Phenylalanyl-Lysine [cytoplasm] -> H+ [extracellular] + Seryl-Phenylalanyl-Lysine [extracellular]
   Genes: Slc15a2

5702. Transport of SerTrpHis, Extracellular
   H+ [extracellular] + 7.28023 prot_Q14BA3 [cytoplasm] + Seryl-Tryptophanyl-Histidine [extracellular] -> H+ [cytoplasm] + Seryl-Tryptophanyl-Histidine [cytoplasm]
   Genes: Slc15a1

5703. Transport of SerTrpHis, Extracellular (reversible)
   H+ [cytoplasm] + 7.28023 prot_Q14BA3 [cytoplasm] + Seryl-Tryptophanyl-Histidine [cytoplasm] -> H+ [extracellular] + Seryl-Tryptophanyl-Histidine [extracellular]
   Genes: Slc15a1

5704. Transport of SerTrpHis, Extracellular
   H+ [extracellular] + 1.23633 prot_Q8VEK9 [cytoplasm] + Seryl-Tryptophanyl-Histidine [extracellular] -> H+ [cytoplasm] + Seryl-Tryptophanyl-Histidine [cytoplasm]
   Genes: Slc15a2

5705. Transport of SerTrpHis, Extracellular (reversible)
   H+ [cytoplasm] + 1.23633 prot_Q8VEK9 [cytoplasm] + Seryl-Tryptophanyl-Histidine [cytoplasm] -> H+ [extracellular] + Seryl-Tryptophanyl-Histidine [extracellular]
   Genes: Slc15a2

5706. Exit of sulfocysteine into extra-cellular space
   S-Sulfo-L-Cysteine [cytoplasm] -> S-Sulfo-L-Cysteine [extracellular]

5707. Exit of sulfocysteine into extra-cellular space (reversible)
   S-Sulfo-L-Cysteine [extracellular] -> S-Sulfo-L-Cysteine [cytoplasm]

5708. Sphingosylphosphorylcholine transport (diffusion)
   Sphingosylphosphorylcholine [cytoplasm] -> Sphingosylphosphorylcholine [extracellular]

5709. Sphingosylphosphorylcholine transport (diffusion) (reversible)
   Sphingosylphosphorylcholine [extracellular] -> Sphingosylphosphorylcholine [cytoplasm]

5710. Sph1p transport
   (2S,3R)-2-Azaniumyl-3-Hydroxyoctadecyl Phosphate [cytoplasm] -> (2S,3R)-2-Azaniumyl-3-Hydroxyoctadecyl Phosphate [extracellular]

5711. Sph1p transport (reversible)
   (2S,3R)-2-Azaniumyl-3-Hydroxyoctadecyl Phosphate [extracellular] -> (2S,3R)-2-Azaniumyl-3-Hydroxyoctadecyl Phosphate [cytoplasm]

5712. Passive Diffusion into Extracellular Space
   Sphingosine [cytoplasm] -> Sphingosine [extracellular]

5713. Passive Diffusion into Extracellular Space (reversible)
   Sphingosine [extracellular] -> Sphingosine [cytoplasm]

5714. Passive Diffusion into Extracellular Space
   Sphinganine [extracellular] -> Sphinganine [cytoplasm]

5715. Passive Diffusion into Extracellular Space (reversible)
   Sphinganine [cytoplasm] -> Sphinganine [extracellular]

5716. Export Mediated by ATP Binding Cassette (ABC) Transporters
   ATP [cytoplasm] + H2O [cytoplasm] + 3.91436 prot_Q3UDM1 [cytoplasm] + Sphingosine 1-Phosphate [cytoplasm] -> ADP [cytoplasm] + H+ [cytoplasm] + Orthophosphate [cytoplasm] + Sphingosine 1-Phosphate [extracellular]
   Genes: Abcc1

5717. Sphingosine-1-phosphate transport (reversible)
   Sphingosine 1-Phosphate [extracellular] -> Sphingosine 1-Phosphate [cytoplasm]

5718. Export Mediated by ATP Binding Cassette (ABC) Transporters
   ATP [cytoplasm] + H2O [cytoplasm] + 37.1154 prot_Q8BPY1 [cytoplasm] + Sphingosine 1-Phosphate [cytoplasm] -> ADP [cytoplasm] + H+ [cytoplasm] + Orthophosphate [cytoplasm] + Sphingosine 1-Phosphate [extracellular]
   Genes: Abca1

5719. Sphingosine-1-phosphate transport
   Sphingosine 1-Phosphate [cytoplasm] -> Sphingosine 1-Phosphate [extracellular]

5720. Spermidine excretion  cytosol to extracellular
   Spermidine [cytoplasm] -> Spermidine [extracellular]

5721. Spermidine excretion  cytosol to extracellular (reversible)
   Spermidine [extracellular] -> Spermidine [cytoplasm]

5722. Spermine transport via proton antiport irreversible
   H+ [cytoplasm] + Spermine [extracellular] -> H+ [extracellular] + Spermine [cytoplasm]

5723. Spermine transport via proton antiport irreversible (reversible)
   H+ [extracellular] + Spermine [cytoplasm] -> H+ [cytoplasm] + Spermine [extracellular]

5724. Absorption for spermine across the basolateral side
   24.5591 prot_A0A3B2WB35 [cytoplasm] + Spermine [extracellular] -> Spermine [cytoplasm]
   Genes: Slc22a1

5725. Absorption for spermine across the basolateral side (reversible)
   24.5591 prot_A0A3B2WB35 [cytoplasm] + Spermine [cytoplasm] -> Spermine [extracellular]
   Genes: Slc22a1

5726. Transport of O-Octadecanoyl-R-Carnitine
   Sodium [cytoplasm] + 4.43932 prot_Q3USA0 [cytoplasm] + O-Octadecanoyl-R-Carnitine [cytoplasm] -> Sodium [extracellular] + O-Octadecanoyl-R-Carnitine [extracellular]
   Genes: Slc22a5

5727. Transport of O-Octadecanoyl-R-Carnitine
   O-Octadecanoyl-R-Carnitine [extracellular] -> O-Octadecanoyl-R-Carnitine [cytoplasm]

5728. Transport of O-Octadecanoyl-R-Carnitine (reversible)
   O-Octadecanoyl-R-Carnitine [cytoplasm] -> O-Octadecanoyl-R-Carnitine [extracellular]

5729. Fatty acid transport via diffusion
   Stearidonic Acid C18:4, N-3 [extracellular] -> Stearidonic Acid C18:4, N-3 [cytoplasm]

5730. Fatty acid transport via diffusion (reversible)
   Stearidonic Acid C18:4, N-3 [cytoplasm] -> Stearidonic Acid C18:4, N-3 [extracellular]

5731. ATP-binding Cassette (ABC) TCDB:3.A.1.211.1
   ATP [cytoplasm] + H2O [cytoplasm] + 4.99827 prot_Q8BPY1 [cytoplasm] + Stearidonic Acid C18:4, N-3 [cytoplasm] -> ADP [cytoplasm] + H+ [cytoplasm] + Orthophosphate [cytoplasm] + Stearidonic Acid C18:4, N-3 [extracellular]
   Genes: Abca1

5732. Transport of Suberic Acid by Diffusion
   Suberic Acid [cytoplasm] -> Suberic Acid [extracellular]

5733. Transport of Suberic Acid by Diffusion (reversible)
   Suberic Acid [extracellular] -> Suberic Acid [cytoplasm]

5734. Transport of Succinic Semialdehyde, Extracellular Space
   Succinic Semialdehyde [cytoplasm] -> Succinic Semialdehyde [extracellular]

5735. Transport of Succinic Semialdehyde, Extracellular Space (reversible)
   Succinic Semialdehyde [extracellular] -> Succinic Semialdehyde [cytoplasm]

5736. Triacylglycerol Transport
   Triglyceride [extracellular] -> Triglyceride [cytoplasm]

5737. Triacylglycerol Transport (reversible)
   Triglyceride [cytoplasm] -> Triglyceride [extracellular]

5738. Xenobiotic transport
   Paclitaxel [extracellular] -> Paclitaxel [cytoplasm]

5739. Xenobiotic transport (reversible)
   Paclitaxel [cytoplasm] -> Paclitaxel [extracellular]

5740. Taurocholic acid 3-sulfate ABC bile acid transporter
   ATP [cytoplasm] + H2O [cytoplasm] + 0.722515 prot_Q9CVX4 [cytoplasm] + Taurocholic acid 3-sulfate [cytoplasm] -> ADP [cytoplasm] + H+ [cytoplasm] + Orthophosphate [cytoplasm] + Taurocholic acid 3-sulfate [extracellular]
   Genes: Abcc3

5741. Taurocholic acid 3-sulfate ABC bile acid transporter
   ATP [cytoplasm] + H2O [cytoplasm] + 36.0291 prot_E9Q236 [cytoplasm] + Taurocholic acid 3-sulfate [cytoplasm] -> ADP [cytoplasm] + H+ [cytoplasm] + Orthophosphate [cytoplasm] + Taurocholic acid 3-sulfate [extracellular]
   Genes: Abcc4

5742. Taurocholic acid 3-sulfate ABC bile acid transporter
   ATP [cytoplasm] + H2O [cytoplasm] + 0.771478 prot_Q9JL42 [cytoplasm] + Taurocholic acid 3-sulfate [cytoplasm] -> ADP [cytoplasm] + H+ [cytoplasm] + Orthophosphate [cytoplasm] + Taurocholic acid 3-sulfate [extracellular]
   Genes: Abcc2

5743. Taurocholic acid 3-sulfate ABC bile acid transporter
   ATP [cytoplasm] + H2O [cytoplasm] + 0.640912 prot_A0A0N4SWA2 [cytoplasm] + Taurocholic acid 3-sulfate [cytoplasm] -> ADP [cytoplasm] + H+ [cytoplasm] + Orthophosphate [cytoplasm] + Taurocholic acid 3-sulfate [extracellular]
   Genes: Abcg2

5744. Taurochenodeoxycholic acid 3-sulfate ABC bile acid transporter
   ATP [cytoplasm] + H2O [cytoplasm] + 0.87789 prot_Q9CVX4 [cytoplasm] + Taurochenodeoxycholic acid 3-sulfate [cytoplasm] -> ADP [cytoplasm] + H+ [cytoplasm] + Orthophosphate [cytoplasm] + Taurochenodeoxycholic acid 3-sulfate [extracellular]
   Genes: Abcc3

5745. Taurochenodeoxycholic acid 3-sulfate ABC bile acid transporter
   ATP [cytoplasm] + H2O [cytoplasm] + 51.4913 prot_E9Q236 [cytoplasm] + Taurochenodeoxycholic acid 3-sulfate [cytoplasm] -> ADP [cytoplasm] + H+ [cytoplasm] + Orthophosphate [cytoplasm] + Taurochenodeoxycholic acid 3-sulfate [extracellular]
   Genes: Abcc4

5746. Taurochenodeoxycholic acid 3-sulfate ABC bile acid transporter
   ATP [cytoplasm] + H2O [cytoplasm] + 0.827662 prot_Q9JL42 [cytoplasm] + Taurochenodeoxycholic acid 3-sulfate [cytoplasm] -> ADP [cytoplasm] + H+ [cytoplasm] + Orthophosphate [cytoplasm] + Taurochenodeoxycholic acid 3-sulfate [extracellular]
   Genes: Abcc2

5747. Taurochenodeoxycholic acid 3-sulfate ABC bile acid transporter
   ATP [cytoplasm] + H2O [cytoplasm] + 0.690693 prot_A0A0N4SWA2 [cytoplasm] + Taurochenodeoxycholic acid 3-sulfate [cytoplasm] -> ADP [cytoplasm] + H+ [cytoplasm] + Orthophosphate [cytoplasm] + Taurochenodeoxycholic acid 3-sulfate [extracellular]
   Genes: Abcg2

5748. Taurodeoxycholic acid 3-sulfate ABC bile acid transporter
   ATP [cytoplasm] + H2O [cytoplasm] + 86.4976 prot_Q9CVX4 [cytoplasm] + Taurodeoxycholic acid 3-sulfate [cytoplasm] -> ADP [cytoplasm] + H+ [cytoplasm] + Orthophosphate [cytoplasm] + Taurodeoxycholic acid 3-sulfate [extracellular]
   Genes: Abcc3

5749. Taurodeoxycholic acid 3-sulfate ABC bile acid transporter
   ATP [cytoplasm] + H2O [cytoplasm] + 599.388 prot_E9Q236 [cytoplasm] + Taurodeoxycholic acid 3-sulfate [cytoplasm] -> ADP [cytoplasm] + H+ [cytoplasm] + Orthophosphate [cytoplasm] + Taurodeoxycholic acid 3-sulfate [extracellular]
   Genes: Abcc4

5750. Taurodeoxycholic acid 3-sulfate ABC bile acid transporter
   ATP [cytoplasm] + H2O [cytoplasm] + 42.182 prot_Q9JL42 [cytoplasm] + Taurodeoxycholic acid 3-sulfate [cytoplasm] -> ADP [cytoplasm] + H+ [cytoplasm] + Orthophosphate [cytoplasm] + Taurodeoxycholic acid 3-sulfate [extracellular]
   Genes: Abcc2

5751. Taurodeoxycholic acid 3-sulfate ABC bile acid transporter
   ATP [cytoplasm] + H2O [cytoplasm] + 70.0443 prot_A0A0N4SWA2 [cytoplasm] + Taurodeoxycholic acid 3-sulfate [cytoplasm] -> ADP [cytoplasm] + H+ [cytoplasm] + Orthophosphate [cytoplasm] + Taurodeoxycholic acid 3-sulfate [extracellular]
   Genes: Abcg2

5752. Transport of Cis-5, 8-Tetradecadienoic Acid, Active Transport
   ATP [cytoplasm] + H2O [cytoplasm] + Cia-5,8, Tetradecadienoic Acid [cytoplasm] -> ADP [cytoplasm] + H+ [cytoplasm] + Orthophosphate [cytoplasm] + Cia-5,8, Tetradecadienoic Acid [extracellular]

5753. Transport of Cis-5, 8-Tetradecadienoic Acid, Diffusion (reversible)
   Cia-5,8, Tetradecadienoic Acid [extracellular] -> Cia-5,8, Tetradecadienoic Acid [cytoplasm]

5754. Transport of Cis-5, 8-Tetradecadienoic Acid, Diffusion
   Cia-5,8, Tetradecadienoic Acid [cytoplasm] -> Cia-5,8, Tetradecadienoic Acid [extracellular]

5755. Transport of 5,6,7,8-Tetrahydrobiopterin
   5,6,7,8-Tetrahydrobiopterin [cytoplasm] -> 5,6,7,8-Tetrahydrobiopterin [extracellular]

5756. Transport of 5,6,7,8-Tetrahydrobiopterin (reversible)
   5,6,7,8-Tetrahydrobiopterin [extracellular] -> 5,6,7,8-Tetrahydrobiopterin [cytoplasm]

5757. Transport of 3Alpha, 7Alpha, 12Alpha-Trihydroxy-5Beta-Cholestanoate, Active Transport
   ATP [cytoplasm] + H2O [cytoplasm] + 756.541 prot_Q9JL39 [cytoplasm] + 3Alpha,7Alpha,12Alpha-Trihydroxy-5Beta-Cholestanoate [cytoplasm] -> ADP [cytoplasm] + H+ [cytoplasm] + Orthophosphate [cytoplasm] + 3Alpha,7Alpha,12Alpha-Trihydroxy-5Beta-Cholestanoate [extracellular]
   Genes: Abcb11

5758. Transport of 3Alpha, 7Alpha, 12Alpha-Trihydroxy-5Beta-Cholestanoate, Sodium Symport (reversible)
   Sodium [extracellular] + 969.056 prot_A0A8V5KH54 [cytoplasm] + 3Alpha,7Alpha,12Alpha-Trihydroxy-5Beta-Cholestanoate [extracellular] -> Sodium [cytoplasm] + 3Alpha,7Alpha,12Alpha-Trihydroxy-5Beta-Cholestanoate [cytoplasm]
   Genes: Slc10a1

5759. Transport of 3Alpha, 7Alpha, 12Alpha-Trihydroxy-5Beta-Cholestanoate, Active Transport
   ATP [cytoplasm] + H2O [cytoplasm] + 16.5465 prot_Q9CVX4 [cytoplasm] + 3Alpha,7Alpha,12Alpha-Trihydroxy-5Beta-Cholestanoate [cytoplasm] -> ADP [cytoplasm] + H+ [cytoplasm] + Orthophosphate [cytoplasm] + 3Alpha,7Alpha,12Alpha-Trihydroxy-5Beta-Cholestanoate [extracellular]
   Genes: Abcc3

5760. Transport of 3Alpha, 7Alpha, 12Alpha-Trihydroxy-5Beta-Cholestanoate, Sodium Symport
   Sodium [cytoplasm] + 969.056 prot_A0A8V5KH54 [cytoplasm] + 3Alpha,7Alpha,12Alpha-Trihydroxy-5Beta-Cholestanoate [cytoplasm] -> Sodium [extracellular] + 3Alpha,7Alpha,12Alpha-Trihydroxy-5Beta-Cholestanoate [extracellular]
   Genes: Slc10a1

5761. Tetrahydrofolate Transport via Anion Antiport
   H2O [cytoplasm] + 0.539345 prot_P41438 [cytoplasm] + 5,6,7,8-Tetrahydrofolate [extracellular] -> H2O [extracellular] + 5,6,7,8-Tetrahydrofolate [cytoplasm]
   Genes: Slc19a1

5762. Tetrahydrofolate Transport via Anion Antiport (reversible)
   H2O [extracellular] + 0.539345 prot_P41438 [cytoplasm] + 5,6,7,8-Tetrahydrofolate [cytoplasm] -> H2O [cytoplasm] + 5,6,7,8-Tetrahydrofolate [extracellular]
   Genes: Slc19a1

5763. Thiamine exit from the neterocytes
   ATP [cytoplasm] + H2O [cytoplasm] + Thiamin [cytoplasm] -> ADP [cytoplasm] + H+ [cytoplasm] + Orthophosphate [cytoplasm] + Thiamin [extracellular]

5764. Thiamine transport in via proton  antiport
   H+ [cytoplasm] + 3.4253 prot_Q99PL8 [cytoplasm] + Thiamin [extracellular] -> H+ [extracellular] + Thiamin [cytoplasm]
   Genes: Slc19a3

5765. Thiamine transport in via proton  antiport (reversible)
   H+ [extracellular] + 3.4253 prot_Q99PL8 [cytoplasm] + Thiamin [cytoplasm] -> H+ [cytoplasm] + Thiamin [extracellular]
   Genes: Slc19a3

5766. Thiamine transport in via proton  antiport
   H+ [cytoplasm] + 1.2077 prot_Q99KT3 [cytoplasm] + Thiamin [extracellular] -> H+ [extracellular] + Thiamin [cytoplasm]
   Genes: Slc19a2

5767. Thiamine transport in via proton  antiport (reversible)
   H+ [extracellular] + 1.2077 prot_Q99KT3 [cytoplasm] + Thiamin [cytoplasm] -> H+ [cytoplasm] + Thiamin [extracellular]
   Genes: Slc19a2

5768. Thiamine transprot (passive - red blood cell)
   Thiamin [extracellular] -> Thiamin [cytoplasm]

5769. Thiamine transprot (passive - red blood cell) (reversible)
   Thiamin [cytoplasm] -> Thiamin [extracellular]

5770. Thymidine transport in via proton symport
   H+ [extracellular] + 0.151294 prot_D6RFS6 [cytoplasm] + Thymidine [extracellular] -> H+ [cytoplasm] + Thymidine [cytoplasm]
   Genes: Slc28a3

5771. Thymidine transport in via proton symport (reversible)
   H+ [cytoplasm] + 0.151294 prot_D6RFS6 [cytoplasm] + Thymidine [cytoplasm] -> H+ [extracellular] + Thymidine [extracellular]
   Genes: Slc28a3

5772. Thymidine transport in via sodium symport
   Sodium [extracellular] + 36.6801 prot_E9PXX9 [cytoplasm] + Thymidine [extracellular] -> Sodium [cytoplasm] + Thymidine [cytoplasm]
   Genes: Slc28a1

5773. Thymidine transport in via sodium symport
   Sodium [extracellular] + 0.151294 prot_D6RFS6 [cytoplasm] + Thymidine [extracellular] -> Sodium [cytoplasm] + Thymidine [cytoplasm]
   Genes: Slc28a3

5774. Thymidine transport (1:2 Na/Thymd cotransport)
   2 Sodium [extracellular] + 0.151294 prot_D6RFS6 [cytoplasm] + Thymidine [extracellular] -> 2 Sodium [cytoplasm] + Thymidine [cytoplasm]
   Genes: Slc28a3

5775. Thymd transport
   1.9778 prot_A0A494BAC3 [cytoplasm] + Thymidine [extracellular] -> Thymidine [cytoplasm]
   Genes: Slc29a2

5776. Thymd transport
   4.86486 prot_A8VP81 [cytoplasm] + Thymidine [extracellular] -> Thymidine [cytoplasm]
   Genes: Slc29a1

5777. Thiamine Monophosphate Transport in via Anion Antiport
   H2O [cytoplasm] + 0.209036 prot_P41438 [cytoplasm] + Thiamin Monophosphate [extracellular] -> H2O [extracellular] + Thiamin Monophosphate [cytoplasm]
   Genes: Slc19a1

5778. Thiamine Monophosphate Transport in via Anion Antiport (reversible)
   H2O [extracellular] + 0.209036 prot_P41438 [cytoplasm] + Thiamin Monophosphate [cytoplasm] -> H2O [cytoplasm] + Thiamin Monophosphate [extracellular]
   Genes: Slc19a1

5779. Thiamine monophosphate transport (passive - red blood cell)
   Thiamin Monophosphate [extracellular] -> Thiamin Monophosphate [cytoplasm]

5780. Thiamine monophosphate transport (passive - red blood cell) (reversible)
   Thiamin Monophosphate [cytoplasm] -> Thiamin Monophosphate [extracellular]

5781. Transport of ThrArgtyr, Extracellular
   H+ [extracellular] + 3.42852 prot_Q14BA3 [cytoplasm] + Threonyl-Arginyl-Tyrosine [extracellular] -> H+ [cytoplasm] + Threonyl-Arginyl-Tyrosine [cytoplasm]
   Genes: Slc15a1

5782. Transport of ThrArgtyr, Extracellular (reversible)
   H+ [cytoplasm] + 3.42852 prot_Q14BA3 [cytoplasm] + Threonyl-Arginyl-Tyrosine [cytoplasm] -> H+ [extracellular] + Threonyl-Arginyl-Tyrosine [extracellular]
   Genes: Slc15a1

5783. Transport of ThrArgtyr, Extracellular
   H+ [extracellular] + 0.645937 prot_Q8VEK9 [cytoplasm] + Threonyl-Arginyl-Tyrosine [extracellular] -> H+ [cytoplasm] + Threonyl-Arginyl-Tyrosine [cytoplasm]
   Genes: Slc15a2

5784. Transport of ThrArgtyr, Extracellular (reversible)
   H+ [cytoplasm] + 0.645937 prot_Q8VEK9 [cytoplasm] + Threonyl-Arginyl-Tyrosine [cytoplasm] -> H+ [extracellular] + Threonyl-Arginyl-Tyrosine [extracellular]
   Genes: Slc15a2

5785. Transport of ThrAsntyr, Extracellular
   H+ [extracellular] + 3.97481 prot_Q14BA3 [cytoplasm] + Threonyl-Asparaginyl-Tyrosine [extracellular] -> H+ [cytoplasm] + Threonyl-Asparaginyl-Tyrosine [cytoplasm]
   Genes: Slc15a1

5786. Transport of ThrAsntyr, Extracellular (reversible)
   H+ [cytoplasm] + 3.97481 prot_Q14BA3 [cytoplasm] + Threonyl-Asparaginyl-Tyrosine [cytoplasm] -> H+ [extracellular] + Threonyl-Asparaginyl-Tyrosine [extracellular]
   Genes: Slc15a1

5787. Transport of ThrAsntyr, Extracellular
   H+ [extracellular] + 0.739528 prot_Q8VEK9 [cytoplasm] + Threonyl-Asparaginyl-Tyrosine [extracellular] -> H+ [cytoplasm] + Threonyl-Asparaginyl-Tyrosine [cytoplasm]
   Genes: Slc15a2

5788. Transport of ThrAsntyr, Extracellular (reversible)
   H+ [cytoplasm] + 0.739528 prot_Q8VEK9 [cytoplasm] + Threonyl-Asparaginyl-Tyrosine [cytoplasm] -> H+ [extracellular] + Threonyl-Asparaginyl-Tyrosine [extracellular]
   Genes: Slc15a2

5789. Transport of ThrGlnGlu, Extracellular
   H+ [extracellular] + 2.35179 prot_Q14BA3 [cytoplasm] + Threonyl-Glutaminyl-Glutamate [extracellular] -> H+ [cytoplasm] + Threonyl-Glutaminyl-Glutamate [cytoplasm]
   Genes: Slc15a1

5790. Transport of ThrGlnGlu, Extracellular (reversible)
   H+ [cytoplasm] + 2.35179 prot_Q14BA3 [cytoplasm] + Threonyl-Glutaminyl-Glutamate [cytoplasm] -> H+ [extracellular] + Threonyl-Glutaminyl-Glutamate [extracellular]
   Genes: Slc15a1

5791. Transport of ThrGlnGlu, Extracellular
   H+ [extracellular] + 0.812818 prot_Q8VEK9 [cytoplasm] + Threonyl-Glutaminyl-Glutamate [extracellular] -> H+ [cytoplasm] + Threonyl-Glutaminyl-Glutamate [cytoplasm]
   Genes: Slc15a2

5792. Transport of ThrGlnGlu, Extracellular (reversible)
   H+ [cytoplasm] + 0.812818 prot_Q8VEK9 [cytoplasm] + Threonyl-Glutaminyl-Glutamate [cytoplasm] -> H+ [extracellular] + Threonyl-Glutaminyl-Glutamate [extracellular]
   Genes: Slc15a2

5793. Transport of ThrGlntyr, Extracellular
   H+ [extracellular] + 3.20853 prot_Q14BA3 [cytoplasm] + Threonyl-Glutaminyl-Tyrosine [extracellular] -> H+ [cytoplasm] + Threonyl-Glutaminyl-Tyrosine [cytoplasm]
   Genes: Slc15a1

5794. Transport of ThrGlntyr, Extracellular (reversible)
   H+ [cytoplasm] + 3.20853 prot_Q14BA3 [cytoplasm] + Threonyl-Glutaminyl-Tyrosine [cytoplasm] -> H+ [extracellular] + Threonyl-Glutaminyl-Tyrosine [extracellular]
   Genes: Slc15a1

5795. Transport of ThrGlntyr, Extracellular
   H+ [extracellular] + 0.549112 prot_Q8VEK9 [cytoplasm] + Threonyl-Glutaminyl-Tyrosine [extracellular] -> H+ [cytoplasm] + Threonyl-Glutaminyl-Tyrosine [cytoplasm]
   Genes: Slc15a2

5796. Transport of ThrGlntyr, Extracellular (reversible)
   H+ [cytoplasm] + 0.549112 prot_Q8VEK9 [cytoplasm] + Threonyl-Glutaminyl-Tyrosine [cytoplasm] -> H+ [extracellular] + Threonyl-Glutaminyl-Tyrosine [extracellular]
   Genes: Slc15a2

5797. Transport of ThrHisHis, Extracellular
   H+ [extracellular] + 2.35179 prot_Q14BA3 [cytoplasm] + Threonyl-Histidinyl-Histidine [extracellular] -> H+ [cytoplasm] + Threonyl-Histidinyl-Histidine [cytoplasm]
   Genes: Slc15a1

5798. Transport of ThrHisHis, Extracellular (reversible)
   H+ [cytoplasm] + 2.35179 prot_Q14BA3 [cytoplasm] + Threonyl-Histidinyl-Histidine [cytoplasm] -> H+ [extracellular] + Threonyl-Histidinyl-Histidine [extracellular]
   Genes: Slc15a1

5799. Transport of ThrHisHis, Extracellular
   H+ [extracellular] + 0.812818 prot_Q8VEK9 [cytoplasm] + Threonyl-Histidinyl-Histidine [extracellular] -> H+ [cytoplasm] + Threonyl-Histidinyl-Histidine [cytoplasm]
   Genes: Slc15a2

5800. Transport of ThrHisHis, Extracellular (reversible)
   H+ [cytoplasm] + 0.812818 prot_Q8VEK9 [cytoplasm] + Threonyl-Histidinyl-Histidine [cytoplasm] -> H+ [extracellular] + Threonyl-Histidinyl-Histidine [extracellular]
   Genes: Slc15a2

5801. Transport of ThrIleArg, Extracellular
   H+ [extracellular] + 5.55676 prot_Q14BA3 [cytoplasm] + Threonyl-Isoleucyl-Arginine [extracellular] -> H+ [cytoplasm] + Threonyl-Isoleucyl-Arginine [cytoplasm]
   Genes: Slc15a1

5802. Transport of ThrIleArg, Extracellular (reversible)
   H+ [cytoplasm] + 5.55676 prot_Q14BA3 [cytoplasm] + Threonyl-Isoleucyl-Arginine [cytoplasm] -> H+ [extracellular] + Threonyl-Isoleucyl-Arginine [extracellular]
   Genes: Slc15a1

5803. Transport of ThrIleArg, Extracellular
   H+ [extracellular] + 0.930197 prot_Q8VEK9 [cytoplasm] + Threonyl-Isoleucyl-Arginine [extracellular] -> H+ [cytoplasm] + Threonyl-Isoleucyl-Arginine [cytoplasm]
   Genes: Slc15a2

5804. Transport of ThrIleArg, Extracellular (reversible)
   H+ [cytoplasm] + 0.930197 prot_Q8VEK9 [cytoplasm] + Threonyl-Isoleucyl-Arginine [cytoplasm] -> H+ [extracellular] + Threonyl-Isoleucyl-Arginine [extracellular]
   Genes: Slc15a2

5805. Transport of ThrMetArg, Extracellular
   H+ [extracellular] + 3.33662 prot_Q14BA3 [cytoplasm] + Threonyl-Methionyl-Arginine [extracellular] -> H+ [cytoplasm] + Threonyl-Methionyl-Arginine [cytoplasm]
   Genes: Slc15a1

5806. Transport of ThrMetArg, Extracellular (reversible)
   H+ [cytoplasm] + 3.33662 prot_Q14BA3 [cytoplasm] + Threonyl-Methionyl-Arginine [cytoplasm] -> H+ [extracellular] + Threonyl-Methionyl-Arginine [extracellular]
   Genes: Slc15a1

5807. Transport of ThrMetArg, Extracellular
   H+ [extracellular] + 0.424302 prot_Q8VEK9 [cytoplasm] + Threonyl-Methionyl-Arginine [extracellular] -> H+ [cytoplasm] + Threonyl-Methionyl-Arginine [cytoplasm]
   Genes: Slc15a2

5808. Transport of ThrMetArg, Extracellular (reversible)
   H+ [cytoplasm] + 0.424302 prot_Q8VEK9 [cytoplasm] + Threonyl-Methionyl-Arginine [cytoplasm] -> H+ [extracellular] + Threonyl-Methionyl-Arginine [extracellular]
   Genes: Slc15a2

5809. Transport of ThrPheArg, Extracellular
   H+ [extracellular] + 2.31984 prot_Q14BA3 [cytoplasm] + Threonyl-Phenylalanyl-Arginine [extracellular] -> H+ [cytoplasm] + Threonyl-Phenylalanyl-Arginine [cytoplasm]
   Genes: Slc15a1

5810. Transport of ThrPheArg, Extracellular (reversible)
   H+ [cytoplasm] + 2.31984 prot_Q14BA3 [cytoplasm] + Threonyl-Phenylalanyl-Arginine [cytoplasm] -> H+ [extracellular] + Threonyl-Phenylalanyl-Arginine [extracellular]
   Genes: Slc15a1

5811. Transport of ThrPheArg, Extracellular
   H+ [extracellular] + 0.255021 prot_Q8VEK9 [cytoplasm] + Threonyl-Phenylalanyl-Arginine [extracellular] -> H+ [cytoplasm] + Threonyl-Phenylalanyl-Arginine [cytoplasm]
   Genes: Slc15a2

5812. Transport of ThrPheArg, Extracellular (reversible)
   H+ [cytoplasm] + 0.255021 prot_Q8VEK9 [cytoplasm] + Threonyl-Phenylalanyl-Arginine [cytoplasm] -> H+ [extracellular] + Threonyl-Phenylalanyl-Arginine [extracellular]
   Genes: Slc15a2

5813. Transport of ThrSerArg, Extracellular
   H+ [extracellular] + 3.79641 prot_Q14BA3 [cytoplasm] + Threonyl-Seryl-Arginine [extracellular] -> H+ [cytoplasm] + Threonyl-Seryl-Arginine [cytoplasm]
   Genes: Slc15a1

5814. Transport of ThrSerArg, Extracellular (reversible)
   H+ [cytoplasm] + 3.79641 prot_Q14BA3 [cytoplasm] + Threonyl-Seryl-Arginine [cytoplasm] -> H+ [extracellular] + Threonyl-Seryl-Arginine [extracellular]
   Genes: Slc15a1

5815. Transport of ThrSerArg, Extracellular
   H+ [extracellular] + 0.619994 prot_Q8VEK9 [cytoplasm] + Threonyl-Seryl-Arginine [extracellular] -> H+ [cytoplasm] + Threonyl-Seryl-Arginine [cytoplasm]
   Genes: Slc15a2

5816. Transport of ThrSerArg, Extracellular (reversible)
   H+ [cytoplasm] + 0.619994 prot_Q8VEK9 [cytoplasm] + Threonyl-Seryl-Arginine [cytoplasm] -> H+ [extracellular] + Threonyl-Seryl-Arginine [extracellular]
   Genes: Slc15a2

5817. Transport of ThrThrArg, Extracellular
   H+ [extracellular] + 3.9242 prot_Q14BA3 [cytoplasm] + Threonyl-Threonyl-Arginine [extracellular] -> H+ [cytoplasm] + Threonyl-Threonyl-Arginine [cytoplasm]
   Genes: Slc15a1

5818. Transport of ThrThrArg, Extracellular (reversible)
   H+ [cytoplasm] + 3.9242 prot_Q14BA3 [cytoplasm] + Threonyl-Threonyl-Arginine [cytoplasm] -> H+ [extracellular] + Threonyl-Threonyl-Arginine [extracellular]
   Genes: Slc15a1

5819. Transport of ThrThrArg, Extracellular
   H+ [extracellular] + 0.451441 prot_Q8VEK9 [cytoplasm] + Threonyl-Threonyl-Arginine [extracellular] -> H+ [cytoplasm] + Threonyl-Threonyl-Arginine [cytoplasm]
   Genes: Slc15a2

5820. Transport of ThrThrArg, Extracellular (reversible)
   H+ [cytoplasm] + 0.451441 prot_Q8VEK9 [cytoplasm] + Threonyl-Threonyl-Arginine [cytoplasm] -> H+ [extracellular] + Threonyl-Threonyl-Arginine [extracellular]
   Genes: Slc15a2

5821. Transport of ThrtyrMet, Extracellular
   H+ [extracellular] + 2.43604 prot_Q14BA3 [cytoplasm] + Threonyl-Tyrosyl-Methionine [extracellular] -> H+ [cytoplasm] + Threonyl-Tyrosyl-Methionine [cytoplasm]
   Genes: Slc15a1

5822. Transport of ThrtyrMet, Extracellular (reversible)
   H+ [cytoplasm] + 2.43604 prot_Q14BA3 [cytoplasm] + Threonyl-Tyrosyl-Methionine [cytoplasm] -> H+ [extracellular] + Threonyl-Tyrosyl-Methionine [extracellular]
   Genes: Slc15a1

5823. Transport of ThrtyrMet, Extracellular
   H+ [extracellular] + 0.261673 prot_Q8VEK9 [cytoplasm] + Threonyl-Tyrosyl-Methionine [extracellular] -> H+ [cytoplasm] + Threonyl-Tyrosyl-Methionine [cytoplasm]
   Genes: Slc15a2

5824. Transport of ThrtyrMet, Extracellular (reversible)
   H+ [cytoplasm] + 0.261673 prot_Q8VEK9 [cytoplasm] + Threonyl-Tyrosyl-Methionine [cytoplasm] -> H+ [extracellular] + Threonyl-Tyrosyl-Methionine [extracellular]
   Genes: Slc15a2

5825. Thymine reversible transport via facilated diffusion
   25.2172 prot_A0A494BAC3 [cytoplasm] + Thymine [extracellular] -> Thymine [cytoplasm]
   Genes: Slc29a2

Subsystem: Transport, extracellular